Butanoate metabolism in Bacillus subtilis XF-1
Subsystem of Path2Models BMID000000142121, a genome-scale metabolic model of Bacillus subtilis XF-1. It holds 18 reactions and 29 genes.
The model assigns no subsystems; reactions are grouped by the KEGG pathway of their KEGG reaction, so a group may be only a fragment of its pathway. Arrows are two-way because the pipeline did not curate directions.

1. (S)-3-Hydroxybutanoyl-CoA hydro-lyase (MNXR1863_i), EC 4.2.1.-, 4.2.1.116, 4.2.1.17, 4.2.1.55
   H2O + crotonoyl-CoA(4-) <=> (S)-3-hydroxybutanoyl-CoA(4-)  (intracellular)
   Genes: C663_2699

2. (S)-3-Hydroxybutanoyl-CoA:NAD+ oxidoreductase (MNXR2899_i), EC 1.1.1.157, 1.1.1.211, 1.1.1.35
   H(+) + NADH(2-) + acetoacetyl-CoA(4-) <=> (S)-3-hydroxybutanoyl-CoA(4-) + NAD(+)  (intracellular)
   Genes: C663_3145 or C663_2297

3. (S)-3-Hydroxybutanoyl-CoA:NADP+ oxidoreductase (MNXR5688_i), EC 1.1.1.157, 1.1.1.35
   H(+) + acetoacetyl-CoA(4-) + NADPH <=> (S)-3-hydroxybutanoyl-CoA(4-) + NADP(+)  (intracellular)
   Genes: C663_2297 or C663_3145

4. Succinate-semialdehyde:NADP+ oxidoreductase (MNXR4910_i), EC 1.2.1.16, 1.2.1.79
   2 H(+) + succinate(2-) + NADPH <=> 4-oxobutanoate + H2O + NADP(+)  (intracellular)
   Genes: C663_0384

5. Succinate-semialdehyde:NAD+ oxidoreductase (MNXR4909_i), EC 1.2.1.16, 1.2.1.24
   2 H(+) + NADH(2-) + succinate(2-) <=> 4-oxobutanoate + H2O + NAD(+)  (intracellular)
   Genes: C663_0384

6. (R)-3-Hydroxybutanoate:NAD+ oxidoreductase (MNXR943_i), EC 1.1.1.30
   (R)-3-hydroxybutanoate + NAD(+) <=> H(+) + NADH(2-) + acetoacetate  (intracellular)
   Genes: C663_3814

7. (S)-3-hydroxy-3-methylglutaryl-CoA acetoacetate-lyase (acetyl-CoA-forming) (MNXR2984_i), EC 4.1.3.4
   acetoacetate + acetyl-CoA(4-) <=> (3S)-3-hydroxy-3-methylglutaryl-CoA(5-)  (intracellular)
   Genes: C663_1879

8. succinyl-CoA:acetoacetate CoA-transferase (MNXR3946_i), EC 2.8.3.5
   acetoacetate + succinyl-CoA(5-) <=> acetoacetyl-CoA(4-) + succinate(2-)  (intracellular)
   Genes: C663_3815 or C663_3816

9. Acetyl-CoA:acetyl-CoA C-acetyltransferase (MNXR341_i), EC 2.3.1.16, 2.3.1.9
   CoA + acetoacetyl-CoA(4-) <=> 2 acetyl-CoA(4-)  (intracellular)
   Genes: C663_1059 or C663_2298

10. Butanoyl-CoA:acetate CoA-transferase (MNXR980_i), EC 2.8.3.8
   acetyl-CoA(4-) + butyrate <=> butanoyl-CoA + acetate  (intracellular)
   Genes: C663_2031

11. Butanoate:CoA ligase (AMP-forming) (MNXR2039_i), EC 6.2.1.2, 6.2.1.30
   diphosphate(3-) + AMP + butanoyl-CoA <=> CoA + ATP + butyrate  (intracellular)
   Genes: C663_2031

12. ATP:butanoate 1-phosphotransferase (MNXR6040_i), EC 2.7.2.7
   ATP + butyrate <=> butanoyl phosphate(2-) + ADP  (intracellular)
   Genes: C663_2288

13. Acetyl-CoA:formate C-acetyltransferase (MNXR4175_i), EC 1.97.1.4, 2.3.1.54
   CoA + pyruvate <=> acetyl-CoA(4-) + formate  (intracellular)
   Genes: C663_0829 or C663_0830 or C663_0831 or C663_0832 or C663_1501 or C663_1502 or C663_1503 or C663_1504 or C663_2287

14. pyruvate:ferredoxin 2-oxidoreductase (CoA-acetylating) (MNXR56605_i), EC 1.2.7.-, 1.2.7.1
   H(+) + CO(2) + reduced ferredoxin + acetyl-CoA(4-) <=> CoA + oxidized ferredoxin + pyruvate  (intracellular)
   Genes: C663_0829 or C663_0830 or C663_0831 or C663_0832 or C663_1501 or C663_1502 or C663_1503 or C663_1504 or C663_2287

15. pyruvate:pyruvate acetaldehydetransferase (decarboxylating) (MNXR392_i), EC 2.2.1.6, 4.1.3.18
   H(+) + 2 pyruvate <=> CO(2) + 2-acetyllactate  (intracellular)
   Genes: C663_2673 or C663_2674 or C663_3496

16. 2-Acetolactate carboxy-lyase (MNXR391_i), EC 4.1.1.5
   H(+) + 2-acetyllactate <=> CO(2) + (R)-acetoin  (intracellular)
   Genes: C663_3495

17. (R)-Malate:NAD+ oxidoreductase (decarboxylating) (MNXR3382_i), EC 1.1.1.83
   (R)-malate(2-) + NAD(+) <=> NADH(2-) + CO(2) + pyruvate  (intracellular)
   Genes: C663_0394

18. Succinate:ubiquinone oxidoreductase (MNXR35686_i), EC 1.3.5.1
   succinate(2-) + Ubiquinone <=> Ubiquinol + fumarate(2-)  (intracellular)
   Genes: C663_2687 or C663_2688 or C663_2689

Genes: C663_3145, C663_2297, C663_2699, C663_1059, C663_2298, C663_1879, C663_3814, C663_3815, C663_3816, C663_0384, C663_2673, C663_2674, C663_3496, C663_2031, C663_2288, C663_0394, C663_3495, C663_0829, C663_0830, C663_0831, C663_0832, C663_1501, C663_1502, C663_1503, C663_1504, C663_2287, C663_2687, C663_2688, C663_2689